Path2Models BMID000000140655: Tetracycline biosynthesis
Organism: Synechococcus sp. (strain CC9311)
1 reaction and 4 genes.
The model assigns no subsystems; reactions are grouped by the KEGG pathway of their KEGG reaction, so a group may be only a fragment of its pathway. Arrows are two-way because the pipeline did not curate directions.

1. Acetyl-CoA:carbon-dioxide ligase (ADP-forming), EC 6.4.1.2
   H(+) + malonyl-CoA(5-) + ADP + phosphate ⇌ acetyl-CoA(4-) + ATP + bicarbonate  (intracellular)
   Genes: sync_0033 or sync_1707 or sync_1988 or sync_2459